Organism: Homo sapiens
Category: Metabolic

Description
A triglyceride (TG, triacylglycerol, TAG, or triacylglyceride) is an ester derived from glycerol and three fatty acids. Triglycerides are the main constituents of body fat in humans and other animals, as well as vegetable fat. They are also present in the blood to enable the bidirectional transference of adipose fat and blood glucose from the liver, and are a major component of human skin oils. (Wikipedia) De novo biosynthesis of triglycerides is also known as the phosphatidic acid pathway, and it is mainly associated with the liver and adipose tissue. All membrane-localized enzymes are coloured dark green in the image. First, dihydroxyacetone phosphate (or glycerone phosphate) from glycolysis is used by the cytosolic enzyme glycerol-3-phosphate dehydrogenase [NAD(+)] to synthesize sn-glycerol 3-phosphate. Second, the mitochondrial outer membrane enzyme glycerol-3-phosphate acyltransferase esterifies an acyl-group to the sn-1 position of sn-glycerol 3-phosphate to form 1-acyl-sn-glycerol 3-phosphate (lysophosphatidic acid or LPA). The next three steps are localized to the endoplasmic reticulum membrane. The enzyme 1-acyl-sn-glycerol-3-phosphate acyltransferase converts LPA into phosphatidic acid (1,2-diacyl-sn-glycerol 3-phosphate) by esterifying an acyl-group to the sn-2 position of the glycerol backbone. Next, magnesium-dependent phosphatidate phosphatase catalyzes the conversion of phosphatidic acid into diacylglycerol. Last, the enzyme diacylglycerol O-acyltransferase synthesizes triacylglycerol from diacylglycerol and a fatty acyl-CoA.

Reactions and transport
1. NADH + Dihydroxyacetone phosphate + Hydrogen Ion => NAD + Glycerol 3-phosphate; catalyst: Glycerol-3-phosphate dehydrogenase [NAD(+)], cytoplasmic (GPD1)
2. Heneicosanoyl-CoA + Glycerol 3-phosphate => Coenzyme A + LPA(21:0/0:0); catalyst: Glycerol-3-phosphate acyltransferase 1, mitochondrial (GPAM)
3. Isoheneicosanoyl-CoA + LPA(21:0/0:0) => Coenzyme A + PA(21:0/i-21:0); catalyst: 1-acyl-sn-glycerol-3-phosphate acyltransferase alpha (AGPAT1)
4. PA(21:0/i-21:0) + Water => DG(21:0/i-21:0/0:0) + Phosphate; catalyst: Phosphatidate phosphatase LPIN1 (LPIN1)
5. Anteisoheptadecanoyl-CoA + DG(21:0/i-21:0/0:0) => Coenzyme A + TG(21:0/i-21:0/a-17:0); catalyst: Diacylglycerol O-acyltransferase 1 (DGAT1)

Linked pathways
Glycolysis via Dihydroxyacetone phosphate

Proteins
Glycerol-3-phosphate acyltransferase 1, mitochondrial (GPAM, Q9HCL2); Glycerol-3-phosphate dehydrogenase [NAD(+)], cytoplasmic (GPD1, P21695); 1-acyl-sn-glycerol-3-phosphate acyltransferase alpha (AGPAT1, Q99943); Diacylglycerol O-acyltransferase 1 (DGAT1, O75907); Phosphatidate phosphatase LPIN1 (LPIN1, Q14693)

Metabolites
Anteisoheptadecanoyl-CoA; Coenzyme A; DG(21:0/i-21:0/0:0); Dihydroxyacetone phosphate; Glycerol 3-phosphate; Heneicosanoyl-CoA; Hydrogen Ion; Isoheneicosanoyl-CoA; LPA(21:0/0:0); NAD; NADH; PA(21:0/i-21:0); Phosphate; TG(21:0/i-21:0/a-17:0); Water

References
PMID 18238778, PMID 21873652, PMID 16214399, PMID 8944226, PMID 24549054, PMID 7772607, PMID 14702039, PMID 17974005

Pathway: De Novo Triacylglycerol Biosynthesis TG(21:0/i-21:0/a-17:0) (SMP0035938, PW036840)